KBase model GCF_000019685.1: Pentose phosphate pathway
Organism: Borrelia duttonii Ly
6 reactions and 5 genes.
The model file names no subsystems; reactions are grouped by the subsystem or pathway that their identifiers have in BiGG, VMH, KEGG or MetaCyc, so a group may be only a fragment of its pathway.

- ribose-5-phosphate <-> D-Ribulose5-phosphate in the cytosol. D-ribose-5-phosphate aldose-ketose-isomerase (EC 5.3.1.6), encoded by BDU_RS03285.
- ATP + ribose-5-phosphate <-> AMP + H+ + PRPP in the cytosol. ATP:D-ribose-5-phosphate diphosphotransferase (EC 2.7.6.1), encoded by BDU_RS02715.
- NADP + beta-D-Glucose 6-phosphate <-> NADPH + H+ + 6-phospho-D-glucono-1-5-lactone in the cytosol. beta-D-Glucose-6-phosphate:NADP+ 1-oxoreductase (EC 1.1.1.49), encoded by BDU_RS03185.
- H2O + 6-phospho-D-glucono-1-5-lactone -> H+ + 6-Phospho-D-gluconate in the cytosol. 6-Phospho-D-glucono-1,5-lactone lactonohydrolase (EC 3.1.1.31), encoded by BDU_RS01105.
- NADP + 6-Phospho-D-gluconate -> NADPH + CO2 + D-Ribulose5-phosphate in the cytosol. 6-Phospho-D-gluconate:NADP+ 2-oxidoreductase (decarboxylating) (EC 1.1.1.351, 1.1.1.44), encoded by BDU_RS02800.
- D-fructose-6-phosphate + D-Erythrose4-phosphate -> Glyceraldehyde3-phosphate + Sedoheptulose7-phosphate in the cytosol. sedoheptulose-7-phosphate:D-glyceraldehyde-3-phosphate glyceronetransferase (EC 2.2.1.2), no gene assigned.